# Phenylalanine, tyrosine and tryptophan biosynthesis - Klebsiella pneumoniae subsp. pneumoniae KPNIH24
KEGG pathway kph00400
Organism: Klebsiella pneumoniae subsp. pneumoniae KPNIH24 (Prokaryotes > Bacteria > Enterobacteria > Klebsiella)
The steps and any description are KEGG's general ones. This genome's genes are matched to them by orthology.
Class: Metabolism > Amino acid metabolism

Shikimate pathway, phosphoenolpyruvate + erythrose-4P => chorismate (module M00022, complete in this genome):
Step 1: Phosphoenolpyruvate + D-Erythrose 4-phosphate => 2-Dehydro-3-deoxy-D-arabino-heptonate 7-phosphate. Phosphoenolpyruvate + D-Erythrose 4-phosphate + H2O <=> 2-Dehydro-3-deoxy-D-arabino-heptonate 7-phosphate + Orthophosphate (R01826, EC 2.5.1.54). Catalysed by 3-deoxy-7-phosphoheptulonate synthase: KPNIH24_12710, KPNIH24_20810, KPNIH24_08705.
Step 2: 2-Dehydro-3-deoxy-D-arabino-heptonate 7-phosphate => 3-Dehydroquinate. 2-Dehydro-3-deoxy-D-arabino-heptonate 7-phosphate <=> 3-Dehydroquinate + Orthophosphate (R03083, EC 4.2.3.4). Catalysed by 3-dehydroquinate synthase: aroB (KPNIH24_24485).
Step 3: 3-Dehydroquinate <=> 3-Dehydroshikimate. 3-Dehydroquinate <=> 3-Dehydroshikimate + H2O (R03084, EC 4.2.1.10). Catalysed by 3-dehydroquinate dehydratase I: KPNIH24_04005; 3-dehydroquinate dehydratase II: KPNIH24_04945.
Step 4: 3-Dehydroshikimate <=> Shikimate. Shikimate + NADP+ <=> 3-Dehydroshikimate + NADPH + H+ (R02413, EC 1.1.1.25). Catalysed by shikimate dehydrogenase: KPNIH24_24090.
Step 5: Shikimate => Shikimate 3-phosphate. ATP + Shikimate <=> ADP + Shikimate 3-phosphate (R02412, EC 2.7.1.71). Catalysed by shikimate kinase: KPNIH24_23445, aroK (KPNIH24_24490).
Step 6: Shikimate 3-phosphate <=> 5-O-(1-Carboxyvinyl)-3-phosphoshikimate. Phosphoenolpyruvate + Shikimate 3-phosphate <=> Orthophosphate + 5-O-(1-Carboxyvinyl)-3-phosphoshikimate (R03460, EC 2.5.1.19). Catalysed by 3-phosphoshikimate 1-carboxyvinyltransferase: KPNIH24_19685.
Step 7: 5-O-(1-Carboxyvinyl)-3-phosphoshikimate => Chorismate. 5-O-(1-Carboxyvinyl)-3-phosphoshikimate <=> Chorismate + Orthophosphate (R01714, EC 4.2.3.5). Catalysed by chorismate synthase: KPNIH24_09730.

Tryptophan biosynthesis, chorismate => tryptophan (module M00023, complete in this genome):
Step 1: Chorismate => Anthranilate. Chorismate + Ammonia <=> Anthranilate + Pyruvate + H2O (R00985, EC 4.1.3.27). Catalysed by anthranilate synthase component I: KPNIH24_17815; anthranilate synthase/phosphoribosyltransferase: KPNIH24_17820. Alternatively: Chorismate + L-Glutamine <=> Anthranilate + Pyruvate + L-Glutamate (R00986, EC 4.1.3.27). Catalysed by anthranilate synthase component I: KPNIH24_17815; anthranilate synthase/phosphoribosyltransferase: KPNIH24_17820.
Step 2: Anthranilate <=> N-(5-Phospho-D-ribosyl)anthranilate. N-(5-Phospho-D-ribosyl)anthranilate + Diphosphate <=> Anthranilate + 5-Phospho-alpha-D-ribose 1-diphosphate (R01073, EC 2.4.2.18). Catalysed by anthranilate synthase/phosphoribosyltransferase: KPNIH24_17820.
Step 3: N-(5-Phospho-D-ribosyl)anthranilate <=> 1-(2-Carboxyphenylamino)-1-deoxy-D-ribulose 5-phosphate (R03509, EC 5.3.1.24). Catalysed by indole-3-glycerol phosphate synthase / phosphoribosylanthranilate isomerase: KPNIH24_17825.
Step 4: 1-(2-Carboxyphenylamino)-1-deoxy-D-ribulose 5-phosphate <=> Indoleglycerol phosphate. 1-(2-Carboxyphenylamino)-1-deoxy-D-ribulose 5-phosphate <=> Indoleglycerol phosphate + CO2 + H2O (R03508, EC 4.1.1.48). Catalysed by indole-3-glycerol phosphate synthase / phosphoribosylanthranilate isomerase: KPNIH24_17825.
Step 5: Indoleglycerol phosphate <=> L-Tryptophan. L-Serine + Indoleglycerol phosphate <=> L-Tryptophan + D-Glyceraldehyde 3-phosphate + H2O (R02722, EC 4.2.1.20). Catalysed by tryptophan synthase alpha chain: KPNIH24_17835; tryptophan synthase beta chain: KPNIH24_17830.

Phenylalanine biosynthesis, chorismate => phenylpyruvate => phenylalanine (module M00024, complete in this genome):
Step 1: Chorismate <=> Prephenate (R01715, EC 5.4.99.5). Catalysed by chorismate mutase / prephenate dehydratase: pheA (KPNIH24_08720); chorismate mutase / prephenate dehydrogenase: tyrA (KPNIH24_08710).
Step 2: Prephenate => Phenylpyruvate. Prephenate <=> Phenylpyruvate + H2O + CO2 (R01373, EC 4.2.1.51, 4.2.1.91). Catalysed by cyclohexadienyl dehydratase: KPNIH24_08515; chorismate mutase / prephenate dehydratase: pheA.
Step 3: Phenylpyruvate <=> L-Phenylalanine. L-Phenylalanine + 2-Oxoglutarate <=> Phenylpyruvate + L-Glutamate (R00694, EC 2.6.1.1, 2.6.1.57, 2.6.1.9). Catalysed by aspartate aminotransferase: KPNIH24_19590; histidinol-phosphate aminotransferase: KPNIH24_10925; aromatic-amino-acid transaminase: KPNIH24_01495, KPNIH24_16520.

Tyrosine biosynthesis, chorismate => HPP => tyrosine (module M00025, complete in this genome):
Step 1: Chorismate <=> Prephenate. Reaction R01715 (pheA, tyrA), as in step 1 of module M00024.
Step 2: Prephenate <=> 3-(4-Hydroxyphenyl)pyruvate. Prephenate + NAD+ <=> 3-(4-Hydroxyphenyl)pyruvate + CO2 + NADH + H+ (R01728, EC 1.3.1.12). Catalysed by chorismate mutase / prephenate dehydrogenase: tyrA.
Step 3: 3-(4-Hydroxyphenyl)pyruvate <=> L-Tyrosine. L-Tyrosine + 2-Oxoglutarate <=> 3-(4-Hydroxyphenyl)pyruvate + L-Glutamate (R00734, EC 2.6.1.1, 2.6.1.57, 2.6.1.9). Catalysed by aspartate aminotransferase: KPNIH24_19590; histidinol-phosphate aminotransferase: KPNIH24_10925; aromatic-amino-acid transaminase: KPNIH24_01495, KPNIH24_16520.

Further reactions:
* Prephenate => L-Arogenate. Oxaloacetate + L-Arogenate <=> L-Aspartate + Prephenate (R01731, EC 2.6.1.57). Catalysed by aromatic-amino-acid transaminase: KPNIH24_01495, KPNIH24_16520.
* L-Arogenate => L-Phenylalanine. L-Arogenate <=> L-Phenylalanine + H2O + CO2 (R00691, EC 4.2.1.51, 4.2.1.91). Catalysed by cyclohexadienyl dehydratase: KPNIH24_08515; chorismate mutase / prephenate dehydratase: pheA.
* 3-Dehydroshikimate => 3,4-Dihydroxybenzoate. 3-Dehydroshikimate <=> 3,4-Dihydroxybenzoate + H2O (R01627, EC 4.2.1.118). Catalysed by 3-dehydroshikimate dehydratase: KPNIH24_12890.
* Shikimate <=> 3-Dehydroshikimate. Shikimate + PQQ <=> 3-Dehydroshikimate + PQQH2 (R02415, EC 1.1.5.8). Catalysed by quinate dehydrogenase (quinone): KPNIH24_13780.
* Indoleglycerol phosphate <=> Indole. Indoleglycerol phosphate <=> Indole + D-Glyceraldehyde 3-phosphate (R02340, EC 4.2.1.20). Catalysed by tryptophan synthase alpha chain: KPNIH24_17835; tryptophan synthase beta chain: KPNIH24_17830.
* Indole => L-Tryptophan. L-Serine + Indole <=> L-Tryptophan + H2O (R00674, EC 4.2.1.20). Catalysed by tryptophan synthase alpha chain: KPNIH24_17835; tryptophan synthase beta chain: KPNIH24_17830.
* Quinate <=> 3-Dehydroquinate. Quinate + PQQ <=> PQQH2 + 3-Dehydroquinate (R01873, EC 1.1.5.8). Catalysed by quinate dehydrogenase (quinone): KPNIH24_13780.

Modules complete in this genome:
* Shikimate pathway, phosphoenolpyruvate + erythrose-4P => chorismate (M00022)
* Tryptophan biosynthesis, chorismate => tryptophan (M00023)
* Phenylalanine biosynthesis, chorismate => phenylpyruvate => phenylalanine (M00024)
* Tyrosine biosynthesis, chorismate => HPP => tyrosine (M00025)
